Ascorbate and aldarate metabolism in Lacticaseibacillus rhamnosus
Subsystem of Lactobacillus rhamnosus strain Lrh33 (Tjmoutinho/Lactobacillus), a genome-scale metabolic model of Lacticaseibacillus rhamnosus. It holds 3 reactions and 4 genes.
The model file names no subsystems; reactions are grouped by the subsystem or pathway that their identifiers have in BiGG, VMH, KEGG or MetaCyc, so a group may be only a fragment of its pathway.

1. galactarate hydro-lyase (5-dehydro-4-deoxy-D-glucarate-forming) (rxn03887_c), EC 4.2.1.42
   D-Mucic acid -> H2O + 5-Dehydro-4-deoxy-D-glucarate  (cytosol)
   Genes: 47715_._171_._peg_._3301 or 47715_._171_._peg_._3306

2. L-ascorbate 6-phosphate lactonase (rxn07492_c), EC 3.1.1.-
   H2O + L-Ascorbate 6-phosphate -> 3-keto-L-gulonate-6-phosphate  (cytosol)
   Genes: 47715_._171_._peg_._2457

3. rxn07493 (rxn07493_c), EC 2.7.7.-, 2.7.7.69
   Phosphate + H+ + GDP-L-galactose <-> GDP + L-Galactose 1-phosphate  (cytosol)
   Genes: 47715_._171_._peg_._1256

Genes: 47715_._171_._peg_._3301, 47715_._171_._peg_._3306, 47715_._171_._peg_._2457, 47715_._171_._peg_._1256